Pathway: Sulfur cycle - Erythranthe guttata (spotted monkey flower)
KEGG pathway egt01320
Organism: Erythranthe guttata (spotted monkey flower) (Eukaryotes > Plants > Eudicots > Lopseed family)
The steps and any description are KEGG's general ones. This genome's genes are matched to them by orthology.
Class: Pathway map

[Assimilatory sulfate reduction, plants, sulfate => H2S (module M00987, complete in this genome)]
Step 1: Sulfate => Adenylyl sulfate. ATP + Sulfate <=> Diphosphate + Adenylyl sulfate (R00529, EC 2.7.7.4). Catalysed by 3'-phosphoadenosine 5'-phosphosulfate synthase: APS1 (105969622), 105970920.
Step 2: Adenylyl sulfate => Sulfite. AMP + Sulfite + Glutathione disulfide <=> Adenylyl sulfate + 2 Glutathione (R05717, EC 1.8.4.9). Catalysed by adenylyl-sulfate reductase (glutathione): 105962230, 105968964.
Step 3: Sulfite => Hydrogen sulfide. Hydrogen sulfide + 6 Oxidized ferredoxin + 3 H2O <=> Sulfite + 6 Reduced ferredoxin + 6 H+ (R00859, EC 1.8.7.1). Catalysed by sulfite reductase (ferredoxin): SIR (105949051).

[Further reactions]
* Adenylyl sulfate => 3'-Phosphoadenylyl sulfate. ATP + Adenylyl sulfate <=> ADP + 3'-Phosphoadenylyl sulfate (R00509, EC 2.7.1.25). Catalysed by adenylylsulfate kinase: 105966629, APK3 (105976689); 3'-phosphoadenosine 5'-phosphosulfate synthase: APS1, 105970920.
* Hydrogen sulfide => L-Cysteine. O-Acetyl-L-serine + Hydrogen sulfide <=> L-Cysteine + Acetate (R00897, EC 2.5.1.47). Catalysed by cysteine synthase: 105953319, 105953965, OASB (105959495), 105968889; L-3-cyanoalanine synthase/ cysteine synthase: CYSC1 (105963830).

[Modules complete in this genome]
* Cysteine biosynthesis, serine => cysteine (M00021)
* Assimilatory sulfate reduction, plants, sulfate => H2S (M00987)
